One subsystem of Path2Models BMID000000142450, a genome-scale metabolic model of Lactococcus garvieae (strain Lg2): 2 reactions and 1 gene.
The model assigns no subsystems; reactions are grouped by the KEGG pathway of their KEGG reaction, so a group may be only a fragment of its pathway. Arrows are two-way because the pipeline did not curate directions.

- H2O + MNXM9280 <=> N-acetyl-D-galactosamine + MNXM9325 in the intracellular. R07809_c (EC 3.2.1.52), encoded by LCGL_1520.
- H2O + MNXM7904 <=> N-acetyl-D-galactosamine + MNXM9325 in the intracellular. R07810_c (EC 3.2.1.52), encoded by LCGL_1520.

Subsystem: Glycosaminoglycan degradation